Synthesis and degradation of ketone bodies in Pseudomonas aeruginosa
Subsystem of Pseudomonas_aeruginosa_RSW8_SEED_model (liaochen1988/Source_code_for_Pseudomonas_Metabolomics_Paper), a genome-scale metabolic model of Pseudomonas aeruginosa. It holds 3 reactions and 4 genes.
The model file names no subsystems; reactions are grouped by the subsystem or pathway that their identifiers have in BiGG, VMH, KEGG or MetaCyc, so a group may be only a fragment of its pathway.

1. 3 Hydroxybutanoate NAD oxidoreductase (rxn00992_c0), EC 1.1.1.30
   NAD + (R)-3-Hydroxybutanoate <=> NADH + H+ + Acetoacetate  (cytosol_0)
   Genes: fig|287.6647.peg.3614

2. succinyl CoA acetoacetate CoA transferase (rxn00290_c0), EC 2.8.3.5
   Succinyl-CoA + Acetoacetate <=> Succinate + Acetoacetyl-CoA  (cytosol_0)
   Genes: fig|287.6647.peg.3617 or fig|287.6647.peg.3618

3. S 3 hydroxy 3 methylglutaryl CoA acetoacetate lyase acetyl CoA forming (rxn00991_c0), EC 4.1.3.4
   HMG-CoA <=> Acetyl-CoA + Acetoacetate  (cytosol_0)
   Genes: fig|287.6647.peg.3606

Genes: fig|287.6647.peg.3617, fig|287.6647.peg.3618, fig|287.6647.peg.3614, fig|287.6647.peg.3606